Histidine metabolism in Staphylococcus aureus subsp aureus WW2703 97
Subsystem of AGORA2 Staphylococcus aureus subsp aureus WW2703 97, a genome-scale metabolic model of Staphylococcus aureus subsp aureus WW2703 97, version 2.01. It holds 17 reactions and 16 genes.

- ATP + 5-Phospho-alpha-D-ribose 1-diphosphate => Diphosphate + 1-(5-Phosphoribosyl)-ATP in the cytosol. ATP phosphoribosyltransferase (EC 2.4.2.17), encoded by 585161.3.2520_2.peg.
- H2O + 1-(5-Phosphoribosyl)-ATP => H+ + Diphosphate + 1-(5-Phosphoribosyl)-AMP in the cytosol. phosphoribosyl-ATP pyrophosphatase (EC 3.6.1.31), encoded by 585161.3.2512_5_4.peg.
- H2O + 1-(5-Phosphoribosyl)-AMP => 1-(5-Phosphoribosyl)-5-[(5-phosphoribosylamino)methylideneamino]imidazole-4-carboxamide in the cytosol. phosphoribosyl-AMP cyclohydrolase (EC 3.5.4.19), encoded by 585161.3.2512_5_4.peg.
- 1-(5-Phosphoribosyl)-5-[(5-phosphoribosylamino)methylideneamino]imidazole-4-carboxamide <=> 5-[(5-phospho-1-deoxyribulos-1-ylamino)methylideneamino]-1-(5-phosphoribosyl)imidazole-4-carboxamide in the cytosol. 1-(5-phosphoribosyl)-5-[(5-phosphoribosylamino)methylideneamino)imidazole-4-carboxamide isomerase (EC 5.3.1.16), encoded by 585161.3.2514_6.peg.
- L-glutamine + 5-[(5-phospho-1-deoxyribulos-1-ylamino)methylideneamino]-1-(5-phosphoribosyl)imidazole-4-carboxamide => 5-Amino-1-(5-Phospho-D-ribosyl)imidazole-4-carboxamide + D-erythro-1-(Imidazol-4-yl)glycerol 3-phosphate + L-glutamate + H+ in the cytosol. Imidazole-glycerol-3-phosphate synthase (EC 2.4.2.-), encoded by 585161.3.2515_7.peg.
- D-erythro-1-(Imidazol-4-yl)glycerol 3-phosphate => H2O + 3-(Imidazol-4-yl)-2-oxopropyl phosphate in the cytosol. imidazoleglycerol-phosphate dehydratase (EC 4.2.1.19), encoded by 585161.3.2516_8.peg.
- 2-Oxoglutarate + L-Histidinol phosphate <=> L-glutamate + 3-(Imidazol-4-yl)-2-oxopropyl phosphate in the cytosol. Histidinol-phosphate aminotransferase (EC 2.6.1.9), encoded by SAYG_RS09695 and SAYG_RS18850.
- H2O + L-Histidinol phosphate => L-Histidinol + phosphate in the cytosol. histidinol-phosphatase (EC 3.1.3.15), no gene assigned.
- H2O + L-Histidinol + 2 NAD+ => 3 H+ + L-histidine + 2 NADH in the cytosol. histidinol dehydrogenase (EC 1.1.1.23), encoded by 585161.3.2518_15.peg.
- L-histidine => Ammonium + Urocanate in the cytosol. Histidase (EC 4.3.1.3), encoded by SAYG_RS19080.
- H2O + Urocanate => 4-Imidazolone-5-propanoate in the cytosol. Urocanase (EC 4.2.1.49), encoded by SAYG_RS17200.
- 4-Imidazolone-5-propanoate + H2O => N-Formimidoyl-L-glutamate + H+ in the cytosol. Imidazolonepropionase (EC 3.5.2.7), encoded by SAYG_RS17195.
- N-Formimidoyl-L-glutamate + H2O + H+ => Formamide + L-glutamate in the cytosol. formimidoylglutamase (EC 3.5.3.8), encoded by SAYG_RS17215.
- L-Histidinol + NAD+ <=> H+ + L-Histidinal + NADH in the cytosol. L-histidinol:NAD+ oxidoreductase, encoded by SAYG_RS18855.
- H2O + L-Histidinal + NAD+ => 2 H+ + L-histidine + NADH in the cytosol. L-histidinal:NAD+ oxidoreductase, encoded by SAYG_RS18855.
- H2O + imidazole-4-acetaldehyde + NAD+ => 2 H+ + imidazol-4-ylacetate + NADH in the cytosol. Imidazole Acetaldeyde Dehydrogenase (EC 1.2.1.3), encoded by SAYG_RS15245 or SAYG_RS16180.
- H2O + Indole-3-acetamide => indole-3-acetate + Ammonium in the cytosol. iad[c] amidohydrolase (EC 3.5.1.4), encoded by SAYG_RS15720.